One subsystem of Published model iAF692, a genome-scale metabolic model of an organism that the file does not name: 2 reactions and 3 genes.
The model file names no subsystems; reactions are grouped by the subsystem or pathway that their identifiers have in BiGG, VMH, KEGG or MetaCyc, so a group may be only a fragment of its pathway.

1. catalase, EC 1.11.1.21, 1.11.1.6
   2 Hydrogen peroxide → 2 H2O + O2  (cytosol)
   Genes: Mbar_A0814

2. superoxide dismutase, EC 1.15.1.1
   2 H+ + 2 Superoxide anion → Hydrogen peroxide + O2  (cytosol)
   Genes: Mbar_A3589 and Mbar_A2345

Genes: Mbar_A0814, Mbar_A3589, Mbar_A2345

Subsystem: ROS Detoxification